One subsystem of iECP_1309 (pascalaldo/bigg_models_data), a genome-scale metabolic model of an organism or community that the file does not name: 26 reactions and 22 genes.

1. phosphoribosylaminoimidazole carboxylase (mutase rxn), EC 5.4.99.18
   5-amino-1-(5-phospho-D-ribosyl)imidazole-4-carboxylate <-> 5-phosphoribosyl-5-carboxyaminoimidazole  (cytosol)
   Genes: ECP_0583

2. aspartate carbamoyltransferase, EC 2.1.3.2
   Carbamoyl phosphate + L-Aspartate -> N-Carbamoyl-L-aspartate + H+ + Phosphate  (cytosol)
   Genes: (ECP_4494 and ECP_4495) or ECP_4495

3. dihydroorotase, EC 3.5.2.3
   H2O + (S)-Dihydroorotate <-> N-Carbamoyl-L-aspartate + H+  (cytosol)
   Genes: ECP_1054

4. CTP synthase (glutamine), EC 6.3.4.2
   ATP + H2O + L-Glutamine + UTP -> 2 H+ + L-Glutamate + CTP + Phosphate + ADP  (cytosol)
   Genes: ECP_2761

5. dihydoorotic acid dehydrogenase (quinone8)
   (S)-Dihydroorotate + Ubiquinone-8 -> Ubiquinol-8 + Orotate  (cytosol)
   Genes: ECP_0950

6. orotate phosphoribosyltransferase, EC 2.4.2.10
   Diphosphate + Orotidine 5'-phosphate <-> Orotate + 5-Phospho-alpha-D-ribose 1-diphosphate  (cytosol)
   Genes: ECP_3740

7. glutamine phosphoribosyldiphosphate amidotransferase, EC 2.4.2.14
   H2O + L-Glutamine + 5-Phospho-alpha-D-ribose 1-diphosphate -> L-Glutamate + Diphosphate + 5-Phospho-beta-D-ribosylamine  (cytosol)
   Genes: ECP_2351

8. phosphoribosylglycinamide synthase, EC 6.3.4.13
   ATP + Glycine + 5-Phospho-beta-D-ribosylamine <-> H+ + Phosphate + N1-(5-Phospho-D-ribosyl)glycinamide + ADP  (cytosol)
   Genes: ECP_4218

9. phosphoribosylglycinamide formyltransferase, EC 2.1.2.2
   10-Formyltetrahydrofolate + N1-(5-Phospho-D-ribosyl)glycinamide <-> 5,6,7,8-Tetrahydrofolate + H+ + N2-Formyl-N1-(5-phospho-D-ribosyl)glycinamide  (cytosol)
   Genes: ECP_2502

10. phosphoribosylformylglycinamidine synthase, EC 6.3.5.3
   H2O + ATP + L-Glutamine + N2-Formyl-N1-(5-phospho-D-ribosyl)glycinamide -> L-Glutamate + ADP + H+ + 2-(Formamido)-N1-(5-phospho-D-ribosyl)acetamidine + Phosphate  (cytosol)
   Genes: ECP_2559

11. phosphoribosylaminoimidazole synthase, EC 6.3.3.1
   ATP + 2-(Formamido)-N1-(5-phospho-D-ribosyl)acetamidine -> ADP + 5-amino-1-(5-phospho-D-ribosyl)imidazole + 2 H+ + Phosphate  (cytosol)
   Genes: ECP_2501

12. phosphoribosylaminoimidazole carboxylase, EC 6.3.4.18
   ATP + 5-amino-1-(5-phospho-D-ribosyl)imidazole + Bicarbonate -> ADP + 5-phosphoribosyl-5-carboxyaminoimidazole + H+ + Phosphate  (cytosol)
   Genes: ECP_0582

13. phosphoribosylaminoimidazolecarboxamide formyltransferase, EC 2.1.2.3
   10-Formyltetrahydrofolate + 5-Amino-1-(5-Phospho-D-ribosyl)imidazole-4-carboxamide <-> 5,6,7,8-Tetrahydrofolate + 5-Formamido-1-(5-phospho-D-ribosyl)imidazole-4-carboxamide  (cytosol)
   Genes: ECP_4219

14. IMP cyclohydrolase, EC 2.1.2.3, 3.5.4.10
   IMP + H2O <-> 5-Formamido-1-(5-phospho-D-ribosyl)imidazole-4-carboxamide  (cytosol)
   Genes: ECP_4219

15. GAR transformylase-T, EC 2.1.2, 2.1.2.-
   ATP + Formate + N1-(5-Phospho-D-ribosyl)glycinamide -> N2-Formyl-N1-(5-phospho-D-ribosyl)glycinamide + H+ + Phosphate + ADP  (cytosol)
   Genes: ECP_1793

16. dihydroorotic acid (menaquinone-8)
   Menaquinone 8 + (S)-Dihydroorotate -> Orotate + Menaquinol 8  (cytosol)
   Genes: ECP_0950

17. orotidine-5'-phosphate decarboxylase, EC 4.1.1.23
   Orotidine 5'-phosphate + H+ -> UMP + CO2  (cytosol)
   Genes: ECP_1334

18. phosphoribosylaminoimidazolesuccinocarboxamide synthase, EC 6.3.2.6
   ATP + L-Aspartate + 5-amino-1-(5-phospho-D-ribosyl)imidazole-4-carboxylate -> (S)-2-[5-Amino-1-(5-phospho-D-ribosyl)imidazole-4-carboxamido]succinate + H+ + Phosphate + ADP  (cytosol)
   Genes: ECP_2490

19. adenylosuccinate lyase, EC 4.3.2.2
   (S)-2-[5-Amino-1-(5-phospho-D-ribosyl)imidazole-4-carboxamido]succinate <-> 5-Amino-1-(5-Phospho-D-ribosyl)imidazole-4-carboxamide + Fumarate  (cytosol)
   Genes: ECP_1126

20. adenylsuccinate lyase, EC 4.3.2.2
   N6-(1,2-Dicarboxyethyl)-AMP <-> AMP + Fumarate  (cytosol)
   Genes: ECP_1126

21. Fumarate dependent DHORD, EC 1.3.98.1
   (S)-Dihydroorotate + Fumarate -> Orotate + Succinate  (cytosol)

22. phosphoribosylaminoimidazolesuccinocarboxamide synthase
   ATP + 5-amino-1-(5-phospho-D-ribosyl)imidazole-4-carboxylate + L-Aspartate <-> (S)-2-[5-Amino-1-(5-phospho-D-ribosyl)imidazole-4-carboxamido]succinate + H+ + Phosphate + ADP  (cytosol)
   Genes: ECP_2490

23. adenylosuccinate synthase, EC 6.3.4.4
   GTP + IMP + L-Aspartate -> GDP + 2 H+ + N6-(1,2-Dicarboxyethyl)-AMP + Phosphate  (cytosol)
   Genes: ECP_4422

24. GMP reductase, EC 1.7.1.7
   2 H+ + Nicotinamide adenine dinucleotide phosphate - reduced + GMP -> IMP + Ammonium + Nicotinamide adenine dinucleotide phosphate  (cytosol)
   Genes: ECP_0105

25. IMP dehydrogenase, EC 1.1.1.205
   H2O + Nicotinamide adenine dinucleotide + IMP -> H+ + Nicotinamide adenine dinucleotide - reduced + Xanthosine 5'-phosphate  (cytosol)
   Genes: ECP_2510

26. GMP synthase, EC 6.3.5.2
   H2O + ATP + L-Glutamine + Xanthosine 5'-phosphate -> L-Glutamate + GMP + Diphosphate + 2 H+ + AMP  (cytosol)
   Genes: ECP_2509

Genes: ECP_1126, ECP_4422, ECP_4219, ECP_0582, ECP_0583, ECP_4494, ECP_4495, ECP_2761, ECP_0950, ECP_1054, ECP_2502, ECP_1793, ECP_2351, ECP_0105, ECP_2509, ECP_2510, ECP_1334, ECP_3740, ECP_4218, ECP_2501, ECP_2490, ECP_2559

Subsystem: Purine and Pyrimidine Biosynthesis